Entner-Doudoroff pathway I in Ectocarpus
Subsystem of phaeogem Ectocarpus sp6 SP, a genome-scale metabolic model of Ectocarpus. It holds 7 reactions and 48 genes.

1. 2-Phospho-D-glycerate hydro-lyase
   2-phospho-D-glycerate <-> phosphoenolpyruvate + H2O  (cytosol)
   Genes: (Ecto_sp6_S_contig3_9117_1) or (Ecto_sp6_S_contig157_4334_1 and Ecto_sp6_S_contig237_7324_1) or (Ecto_sp6_S_contig13_2699_1)

2. ATP:pyruvate O2-phosphotransferase
   H+ + phosphoenolpyruvate + ADP -> pyruvate + ATP  (cytosol)
   Genes: (Ecto_sp6_S_contig22_6929_1) or (Ecto_sp6_S_contig13_2702_1) or (Ecto_sp6_S_contig12_2033_1) or (Ecto_sp6_S_contig33_9892_1) or (Ecto_sp6_S_contig33_9891_1)

3. D-Glyceraldehyde-3-phosphate:NAD+ oxidoreductase(phosphorylating)
   D-glyceraldehyde 3-phosphate + phosphate + NAD+ <-> H+ + 3-phospho-D-glyceroyl phosphate + NADH  (cytosol)
   Genes: (Ecto_sp6_S_contig62_15058_1) or (Ecto_sp6_S_contig65_15366_1) or (Ecto_sp6_S_contig71_16279_1) or (Ecto_sp6_S_contig136_3276_1) or (Ecto_sp6_S_contig95_18599_1) or (Ecto_sp6_S_contig12_2167_1) or (Ecto_sp6_S_contig12_2168_1)

4. ATP:3-phospho-D-glycerate 1-phosphotransferase
   3-phospho-D-glycerate + ATP <-> 3-phospho-D-glyceroyl phosphate + ADP  (cytosol)
   Genes: (Ecto_sp6_S_contig85_17681_1) or (Ecto_sp6_S_contig7_16045_1) or (Ecto_sp6_S_contig46_12717_1) or (Ecto_sp6_S_contig9_18250_1) or (Ecto_sp6_S_contig21_6532_1) or (Ecto_sp6_S_contig39_11115_1) or (Ecto_sp6_S_contig263_8068_1 and Ecto_sp6_S_contig3_8855_1) or (Ecto_sp6_S_contig20_6305_1) or (Ecto_sp6_S_contig88_17865_1) or (Ecto_sp6_S_contig20_6305_1 and Ecto_sp6_S_contig20_6304_1) or (Ecto_sp6_S_contig46_12717_1 and Ecto_sp6_S_contig7_16045_1) or (Ecto_sp6_S_contig88_17866_1 and Ecto_sp6_S_contig88_17865_1) or (Ecto_sp6_S_contig88_17866_1) or (Ecto_sp6_S_contig20_6304_1 and Ecto_sp6_S_contig20_6305_1 and Ecto_sp6_S_contig85_17681_1)

5. D-Glucose-6-phosphate:NADP+ 1-oxoreductase
   D-glucopyranose 6-phosphate + NADP+ -> 6-phospho D-glucono-1,5-lactone + NADPH + H+  (cytosol)
   Genes: (Ecto_sp6_S_contig22_6875_1) or (Ecto_sp6_S_contig3_9016_1) or (Ecto_sp6_S_contig20_6206_1) or (Ecto_sp6_S_contig20_6203_1) or (Ecto_sp6_S_contig20_6206_1 and Ecto_sp6_S_contig20_6203_1)

6. 6-Phospho-D-glucono-1,5-lactone lactonohydrolase
   6-phospho D-glucono-1,5-lactone + H2O -> H+ + D-gluconate 6-phosphate  (cytosol)
   Genes: (Ecto_sp6_S_contig60_14840_1 and Ecto_sp6_S_contig166_4715_1) or (Ecto_sp6_S_contig26_8026_1)

7. 2-Phospho-D-glycerate 2,3-phosphomutase
   2-phospho-D-glycerate <-> 3-phospho-D-glycerate  (cytosol)
   Genes: (Ecto_sp6_S_contig115_1694_1) or (Ecto_sp6_S_contig14_3541_1) or (Ecto_sp6_S_contig48_12942_1) or (Ecto_sp6_S_contig14_3650_1 and Ecto_sp6_S_contig14_3649_1 and Ecto_sp6_S_contig14_3648_1) or (Ecto_sp6_S_contig41_11931_1) or (Ecto_sp6_S_contig123_2365_1) or (Ecto_sp6_S_contig14_3649_1 and Ecto_sp6_S_contig14_3648_1) or (Ecto_sp6_S_contig123_2366_1) or (Ecto_sp6_S_contig14_3650_1) or (Ecto_sp6_S_contig14_3649_1) or (Ecto_sp6_S_contig14_3648_1) or (Ecto_sp6_S_contig123_2365_1 and Ecto_sp6_S_contig123_2366_1) or (Ecto_sp6_S_contig40_11815_1) or (Ecto_sp6_S_contig37_10741_1) or (Ecto_sp6_S_contig51_13561_1) or (Ecto_sp6_S_contig14_3540_1)

Genes: Ecto_sp6_S_contig3_9117_1, Ecto_sp6_S_contig157_4334_1, Ecto_sp6_S_contig237_7324_1, Ecto_sp6_S_contig13_2699_1, Ecto_sp6_S_contig60_14840_1, Ecto_sp6_S_contig166_4715_1, Ecto_sp6_S_contig26_8026_1, Ecto_sp6_S_contig62_15058_1, Ecto_sp6_S_contig65_15366_1, Ecto_sp6_S_contig71_16279_1, Ecto_sp6_S_contig136_3276_1, Ecto_sp6_S_contig95_18599_1, Ecto_sp6_S_contig12_2167_1, Ecto_sp6_S_contig12_2168_1, Ecto_sp6_S_contig22_6875_1, Ecto_sp6_S_contig3_9016_1, Ecto_sp6_S_contig20_6206_1, Ecto_sp6_S_contig20_6203_1, Ecto_sp6_S_contig22_6929_1, Ecto_sp6_S_contig13_2702_1, Ecto_sp6_S_contig12_2033_1, Ecto_sp6_S_contig33_9892_1, Ecto_sp6_S_contig33_9891_1, Ecto_sp6_S_contig85_17681_1, Ecto_sp6_S_contig7_16045_1, Ecto_sp6_S_contig46_12717_1, Ecto_sp6_S_contig9_18250_1, Ecto_sp6_S_contig21_6532_1, Ecto_sp6_S_contig39_11115_1, Ecto_sp6_S_contig263_8068_1, Ecto_sp6_S_contig3_8855_1, Ecto_sp6_S_contig20_6305_1, Ecto_sp6_S_contig88_17865_1, Ecto_sp6_S_contig20_6304_1, Ecto_sp6_S_contig88_17866_1, Ecto_sp6_S_contig115_1694_1, Ecto_sp6_S_contig14_3541_1, Ecto_sp6_S_contig48_12942_1, Ecto_sp6_S_contig14_3650_1, Ecto_sp6_S_contig14_3649_1, Ecto_sp6_S_contig14_3648_1, Ecto_sp6_S_contig41_11931_1, Ecto_sp6_S_contig123_2365_1, Ecto_sp6_S_contig123_2366_1, Ecto_sp6_S_contig40_11815_1, Ecto_sp6_S_contig37_10741_1, Ecto_sp6_S_contig51_13561_1, Ecto_sp6_S_contig14_3540_1